blankName (saracardoso/Metabolic_Models): Cholesterol biosynthesis 2
Organism: Homo sapiens
4 reactions and 3 genes.

1. MAR01533, EC 1.3.1.72
   5alpha-cholesta-7,24-dien-3beta-ol + H+ + NADPH => lathosterol + NADP+  (cytosol)
   Genes: DHCR24
   Evidence: PMID 7946524
   KEGG R05703; MetaNetX MNXR109773, MNXR96690 Closed in the default model.

2. MAR01557, EC 1.14.21.6
   H+ + lathosterol + NADH + O2 => 2 H2O + NAD+ + provitamin D3  (cytosol)
   Genes: SC5D
   Evidence: PMID 11731337, 7946524
   KEGG R07215; MetaNetX MNXR101245, MNXR110903 Closed in the default model.

3. MAR01565, EC 1.3.1.21
   H+ + NADPH + provitamin D3 => cholesterol + NADP+  (cytosol)
   Genes: DHCR7
   Evidence: PMID 15670717, 7946524, 9465114
   KEGG R01456; MetaNetX MNXR107004, MNXR97384 Closed in the default model.

4. MAR01558, EC 1.14.21.6
   H+ + lathosterol + NADPH + O2 => 2 H2O + NADP+ + provitamin D3  (cytosol)
   Genes: SC5D
   Evidence: PMID 11731337, 7946524
   KEGG R07215; MetaNetX MNXR101245, MNXR110903